AGORA2 Helicobacter pylori Hp M6: Valine, leucine, and isoleucine metabolism
Organism: Helicobacter pylori Hp M6
15 reactions and 8 genes.
Reactions are grouped by the subsystem they have in other AGORA2 strains.

reaction | equation | compartment | EC | gene rule | PMID
2AHBUTI: (S)-2-Aceto-2-hydroxybutanoate isomerase | (S)-2-Aceto-2-hydroxybutanoate ⇌ (R)-3-Hydroxy-3-methyl-2-oxopentanoate | cytoplasm | 1.1.1.86, 5.4.99.3 | WP_001207552.1 or AYS15_RS03110 or AYS15_RS03110 or WP_001207552.1 | -
23DHMPO: (R)-2,3-Dihydroxy-3-methylpentanoate:NADP+ oxidoreductase | (R)-2,3-Dihydroxy-3-methylpentanoate + Nicotinamide adenine dinucleotide phosphate ⇌ (R)-3-Hydroxy-3-methyl-2-oxopentanoate + proton + Nicotinamide adenine dinucleotide phosphate - reduced | cytoplasm | 1.1.1.86 | AYS15_RS03110 or WP_001207552.1 or WP_001207552.1 or AYS15_RS03110 | -
ACLS: acetolactate synthase | proton + 2 Pyruvate → (S)-2-Acetolactate + Carbon dioxide | cytoplasm | 2.2.1.6 | WP_001232637.1 | -
ALACI: (S)-2-Acetolactate isomerase | (S)-2-Acetolactate ⇌ 2-Oxo-3-hydroxyisovalerate | cytoplasm | 5.4.99.3, 1.1.1.86 | 992122.3.637.peg | -
KARA3: ketol-acid reductoisomerase (2,3-dihydroxy-3-methylbutanoate) | (R)-2,3-Dihydroxy-3-methylbutanoate + Nicotinamide adenine dinucleotide phosphate ⇌ 2-Oxo-3-hydroxyisovalerate + proton + Nicotinamide adenine dinucleotide phosphate - reduced | cytoplasm | 1.1.1.86 | 992122.3.637.peg | -
KARA1: ketol-acid reductoisomerase (2,3-dihydroxy-3-methylbutanoate) | (R)-2,3-Dihydroxy-3-methylbutanoate + Nicotinamide adenine dinucleotide phosphate ⇌ (S)-2-Acetolactate + proton + Nicotinamide adenine dinucleotide phosphate - reduced | cytoplasm | 1.1.1.86 | 992122.3.637.peg | -
ACLS_a: pyruvatethiamin diphosphate acetaldehydetransferase | proton + Pyruvate + Thiamine diphosphate → Carbon dioxide + Hydroxy ethyl Thiamin diphosphate | cytoplasm | 2.2.1.6 | WP_001232637.1 | -
ILETA: Isoleucine Transaminase | 2-Oxoglutarate + L-isoleucine ⇌ 3-methyl-2-oxopentanoate + L-glutamate | cytoplasm | 2.6.1.42 | 992122.3.143_18.peg | -
OIVD3: 2-oxoisovalerate dehydrogenase (acylating; 3-methyl-2-oxopentanoate) | 3-methyl-2-oxopentanoate + Coenzyme A + Nicotinamide adenine dinucleotide → 2-methylbutanoyl-CoA(4-) + Carbon dioxide + Nicotinamide adenine dinucleotide - reduced | cytoplasm | 1.2.1.25 | - | -
LEUTA: Leucine Transaminase | 2-Oxoglutarate + L-leucine ⇌ 4-methyl-2-oxopentanoate + L-glutamate | cytoplasm | 2.6.1.42, 2.6.1.6, 2.6.1.67 | 992122.3.143_18.peg | -
OIVD1r: 2-oxoisovalerate dehydrogenase (acylating; 4-methyl-2-oxopentaoate) | 4-methyl-2-oxopentanoate + Coenzyme A + Nicotinamide adenine dinucleotide ⇌ Carbon dioxide + Isovaleryl-CoA + Nicotinamide adenine dinucleotide - reduced | cytoplasm | 1.2.1.25 | - | -
VALTA: Valine Transaminase | 2-Oxoglutarate + L-valine ⇌ 3-methyl-2-oxobutanoate + L-glutamate | cytoplasm | 2.6.1.42, 2.6.1.6 | 992122.3.143_18.peg | -
KARA2: ketol-acid reductoisomerase (2-Acetolactate) | (S)-2-Aceto-2-hydroxybutanoate + proton + Nicotinamide adenine dinucleotide phosphate - reduced ⇌ (R)-2,3-Dihydroxy-3-methylpentanoate + Nicotinamide adenine dinucleotide phosphate | cytoplasm | 1.1.1.86 | 992122.3.637.peg | -
MACCOAT: 2-Methylacetyl-CoA thiolase | 2-methylacetoacetyl-CoA(4-) + Coenzyme A → Acetyl-CoA + Propanoyl-CoA | cytoplasm | 2.3.1.16 | AYS15_RS04825 | -
OCOAT1r: 3-oxoacid CoA-transferase (Succinyl-CoA: acetoacetate) | Acetoacetate + Succinyl-CoA ⇌ Acetoacetyl-CoA + Succinate | cytoplasm | 2.8.3.5 | AYS15_RS04815 or AYS15_RS04820 | -

Genes: AYS15_RS03110, WP_001207552.1, WP_001232637.1, 992122.3.637.peg, 992122.3.143_18.peg, AYS15_RS04825, AYS15_RS04815, AYS15_RS04820